One subsystem of output_pathwaytools_HS (PaulineGHG/aucomana), a genome-scale metabolic model of an organism or community that the file does not name: 3 reactions and 4 genes.

1. phenylacetaldehyde dehydrogenase
   phenylacetaldehyde + H2O + NAD+ <=> phenylacetate + NADH + 2 H+  (cytosol)
   Genes: EcHS_A1472

2. phenylacetate-CoA ligase
   phenylacetate + ATP + CoA => phenylacetyl-CoA + AMP + diphosphate  (cytosol)
   Genes: EcHS_A1485

3. aromatic-amino-acid transaminase
   L-phenylalanine + 2-oxoglutarate <=> 3-phenyl-2-oxopropanoate + L-glutamate  (cytosol)
   Genes: (EcHS_A4294) or (EcHS_A1036)

Genes: EcHS_A1472, EcHS_A4294, EcHS_A1036, EcHS_A1485

Subsystem: L-phenylalanine degradation IV (mammalian, via side chain)